Pyrimidine metabolism - Pseudarthrobacter sp. L1SW
KEGG pathway psls00240
Organism: Pseudarthrobacter sp. L1SW (Prokaryotes > Bacteria > Actinomycetota > Pseudarthrobacter)
Projected from a reference pathway through KEGG orthologs, so not all of it need apply to this organism.
Only part of this genome's gene assignments is listed here.
Class: Metabolism > Nucleotide metabolism

Pyrimidine deoxyribonucleotide biosynthesis, UDP => dTTP (module M00938, complete in this genome)
(1) UDP => dUDP. dUDP + Thioredoxin disulfide + H2O <=> Thioredoxin + UDP (R02018, EC 1.17.4.1). Catalysed by ribonucleoside-diphosphate reductase alpha chain: nrdE (KTR40_10505); ribonucleoside-diphosphate reductase beta chain: nrdF (KTR40_10500).
(2) dUDP <=> dUTP. ATP + dUDP <=> ADP + dUTP (R02331, EC 2.7.4.6). Catalysed by nucleoside-diphosphate kinase: ndk (KTR40_10705).
(3) dUTP => dUMP. dUTP + H2O <=> dUMP + Diphosphate (R02100, EC 3.6.1.23). Catalysed by dUTP diphosphatase: dut (KTR40_07830).
(4) dUMP => dTMP. dUMP + 5,10-Methylenetetrahydrofolate <=> Dihydrofolate + dTMP (R02101, EC 2.1.1.45). Catalysed by thymidylate synthase: KTR40_13560.
(5) dTMP => dTDP. ATP + dTMP <=> ADP + dTDP (R02094, EC 2.7.4.9). Catalysed by dTMP kinase: tmk (KTR40_03580), KTR40_16795.
(6) dTDP <=> dTTP. ATP + dTDP <=> ADP + dTTP (R02093, EC 2.7.4.6). Catalysed by nucleoside-diphosphate kinase: ndk.

Pyrimidine ribonucleotide biosynthesis, UMP => UDP/UTP,CDP/CTP (module M00052, complete in this genome)
(1) UMP <=> UDP. ATP + UMP <=> ADP + UDP (R00158, EC 2.7.4.22). Catalysed by uridylate kinase: pyrH (KTR40_06540).
(2) UDP <=> UTP. ATP + UDP <=> ADP + UTP (R00156, EC 2.7.4.6). Catalysed by nucleoside-diphosphate kinase: ndk.
(3) UTP => CTP. ATP + UTP + Ammonia <=> ADP + Orthophosphate + CTP (R00571, EC 6.3.4.2). Catalysed by CTP synthase: KTR40_07255. Alternatively: ATP + UTP + L-Glutamine + H2O <=> ADP + Orthophosphate + CTP + L-Glutamate (R00573, EC 6.3.4.2). Catalysed by CTP synthase: KTR40_07255.
(4) CTP <=> CDP. ATP + CDP <=> ADP + CTP (R00570, EC 2.7.4.6). Catalysed by nucleoside-diphosphate kinase: ndk.

Deoxyribonucleotide biosynthesis, ADP/GDP/CDP/UDP => dATP/dGTP/dCTP/dUTP (module M00053, complete in this genome)
(1) ADP => dADP. dADP + Thioredoxin disulfide + H2O <=> Thioredoxin + ADP (R02017, EC 1.17.4.1). Catalysed by ribonucleoside-diphosphate reductase alpha chain: nrdE; ribonucleoside-diphosphate reductase beta chain: nrdF.
(2) dADP => dATP. ATP + dADP <=> ADP + dATP (R01137, EC 2.7.4.6). Catalysed by nucleoside-diphosphate kinase: ndk.
(3) New starting compound: GDP => dGDP. dGDP + Thioredoxin disulfide + H2O <=> GDP + Thioredoxin (R02019, EC 1.17.4.1). Catalysed by ribonucleoside-diphosphate reductase alpha chain: nrdE; ribonucleoside-diphosphate reductase beta chain: nrdF.
(4) dGDP => dGTP. ATP + dGDP <=> ADP + dGTP (R01857, EC 2.7.4.6). Catalysed by nucleoside-diphosphate kinase: ndk.
(5) New starting compound: CDP => dCDP. dCDP + Thioredoxin disulfide + H2O <=> Thioredoxin + CDP (R02024, EC 1.17.4.1). Catalysed by ribonucleoside-diphosphate reductase alpha chain: nrdE; ribonucleoside-diphosphate reductase beta chain: nrdF.
(6) dCDP <=> dCTP. ATP + dCDP <=> ADP + dCTP (R02326, EC 2.7.4.6). Catalysed by nucleoside-diphosphate kinase: ndk.
(7) New starting compound: UDP => dUDP. Reaction R02018 (nrdE, nrdF), as in step 1 of module M00938.
(8) dUDP <=> dUTP. Reaction R02331 (ndk), as in step 2 of module M00938.

De novo pyrimidine biosynthesis, glutamine (+ PRPP) => UMP (module M00051, partly present)
(1) L-Glutamine => Carbamoyl phosphate. 2 ATP + L-Glutamine + HCO3- + H2O <=> 2 ADP + Orthophosphate + L-Glutamate + Carbamoyl phosphate (R00575, EC 6.3.5.5). Catalysed by carbamoyl-phosphate synthase large subunit: carB (KTR40_09755); carbamoyl-phosphate synthase small subunit: carA (KTR40_09760).
(2) Carbamoyl phosphate => N-Carbamoyl-L-aspartate. Carbamoyl phosphate + L-Aspartate <=> Orthophosphate + N-Carbamoyl-L-aspartate (R01397, EC 2.1.3.2). Catalysed by aspartate carbamoyltransferase catalytic subunit: KTR40_09775.
(3) N-Carbamoyl-L-aspartate <=> (S)-Dihydroorotate. (S)-Dihydroorotate + H2O <=> N-Carbamoyl-L-aspartate (R01993, EC 3.5.2.3). Catalysed by dihydroorotase: KTR40_09770.
(4) (S)-Dihydroorotate <=> Orotate. (S)-Dihydroorotate + Quinone <=> Orotate + Hydroquinone (R01868, EC 1.3.5.2). Catalysed by dihydroorotate dehydrogenase: KTR40_09530.
(5) Orotate + 5-Phospho-alpha-D-ribose 1-diphosphate <=> Orotidine 5'-phosphate. Orotidine 5'-phosphate + Diphosphate <=> Orotate + 5-Phospho-alpha-D-ribose 1-diphosphate (R01870, EC 2.4.2.10). Catalysed by orotate phosphoribosyltransferase: pyrE (KTR40_02665).
(6) Orotidine 5'-phosphate => UMP. Orotidine 5'-phosphate <=> UMP + CO2 (R00965, EC 4.1.1.23). Catalysed by orotidine-5'-phosphate decarboxylase: pyrF (KTR40_09750).

Further reactions
* 3-Ureidopropionate => beta-Alanine. 3-Ureidopropionate + H2O <=> beta-Alanine + CO2 + Ammonia (R00905, EC 3.5.1.6). Catalysed by beta-ureidopropionase / N-carbamoyl-L-amino-acid hydrolase: KTR40_16255, KTR40_17255.
* (R)-3-Ureidoisobutyrate => (R)-3-Amino-2-methylpropanoate. (R)-3-Ureidoisobutyrate + H2O <=> (R)-3-Amino-2-methylpropanoate + CO2 + Ammonia (R04666, EC 3.5.1.6). Catalysed by beta-ureidopropionase / N-carbamoyl-L-amino-acid hydrolase: KTR40_16255, KTR40_17255.
* Uracil => UMP. UMP + Diphosphate <=> Uracil + 5-Phospho-alpha-D-ribose 1-diphosphate (R00966, EC 2.4.2.9). Catalysed by uracil phosphoribosyltransferase: upp (KTR40_03340); pyrimidine operon attenuation protein / uracil phosphoribosyltransferase: pyrR (KTR40_09780).
* UMP => Uridine. UMP + H2O <=> Uridine + Orthophosphate (R00963, EC 3.1.3.5). Catalysed by 5'-nucleotidase: KTR40_03460; 5'-nucleotidase: KTR40_02685.
* dUMP => dUDP. ATP + dUMP <=> ADP + dUDP (R02098, EC 2.7.4.9). Catalysed by dTMP kinase: tmk, KTR40_16795.
* dUMP => Deoxyuridine. dUMP + H2O <=> Deoxyuridine + Orthophosphate (R02102, EC 3.1.3.5). Catalysed by 5'-nucleotidase: KTR40_03460; 5'-nucleotidase: KTR40_02685.
* Deoxyuridine => dUMP. ATP + Deoxyuridine <=> ADP + dUMP (R02099, EC 2.7.1.21). Catalysed by thymidine kinase: KTR40_07810.
* Deoxyuridine <=> Uracil. Deoxyuridine + Orthophosphate <=> Uracil + 2-Deoxy-D-ribose 1-phosphate (R02484, EC 2.4.2.4). Catalysed by thymidine phosphorylase: KTR40_05590.
* dTMP => Thymidine. dTMP + H2O <=> Thymidine + Orthophosphate (R01569, EC 3.1.3.5). Catalysed by 5'-nucleotidase: KTR40_03460; 5'-nucleotidase: KTR40_02685.
* Thymidine => dTMP. ATP + Thymidine <=> ADP + dTMP (R01567, EC 2.7.1.21). Catalysed by thymidine kinase: KTR40_07810.
* Thymidine <=> Thymine + 2-Deoxy-D-ribose 1-phosphate. Thymidine + Orthophosphate <=> Thymine + 2-Deoxy-D-ribose 1-phosphate (R01570, EC 2.4.2.4). Catalysed by thymidine phosphorylase: KTR40_05590.
* CMP => Cytidine. CMP + H2O <=> Cytidine + Orthophosphate (R00511, EC 3.1.3.5). Catalysed by 5'-nucleotidase: KTR40_03460; 5'-nucleotidase: KTR40_02685.
* CMP <=> CDP. ATP + CMP <=> ADP + CDP (R00512, EC 2.7.4.25). Catalysed by CMP/dCMP kinase: cmk (KTR40_07340).
* dCMP => Deoxycytidine. dCMP + H2O <=> Deoxycytidine + Orthophosphate (R01664, EC 3.1.3.5). Catalysed by 5'-nucleotidase: KTR40_03460; 5'-nucleotidase: KTR40_02685.
* dCMP <=> dCDP. ATP + dCMP <=> ADP + dCDP (R01665, EC 2.7.4.25). Catalysed by CMP/dCMP kinase: cmk.
* 2'-Deoxy-5-hydroxymethylcytidine-5'-diphosphate => 2'-Deoxy-5-hydroxymethylcytidine-5'-triphosphate. 2'-Deoxy-5-hydroxymethylcytidine-5'-diphosphate + ATP <=> 2'-Deoxy-5-hydroxymethylcytidine-5'-triphosphate + ADP (R00139, EC 2.7.4.6). Catalysed by nucleoside-diphosphate kinase: ndk.
* Deoxycytidine => Deoxyuridine. Deoxycytidine + H2O <=> Deoxyuridine + Ammonia (R02485, EC 3.5.4.5). Catalysed by cytidine deaminase: KTR40_05585.
* dCTP => dUTP. dCTP + H2O <=> dUTP + Ammonia (R02325, EC 3.5.4.13). Catalysed by dCTP deaminase: dcd (KTR40_17695).
* Cytidine => Uridine. Cytidine + H2O <=> Uridine + Ammonia (R01878, EC 3.5.4.5). Catalysed by cytidine deaminase: KTR40_05585.

Modules complete in this genome
* Pyrimidine ribonucleotide biosynthesis, UMP => UDP/UTP,CDP/CTP (M00052)
* Deoxyribonucleotide biosynthesis, ADP/GDP/CDP/UDP => dATP/dGTP/dCTP/dUTP (M00053)
* Pyrimidine deoxyribonucleotide biosynthesis, UDP => dTTP (M00938)
